Path2Models BMID000000140757: genome-scale metabolic model of Buchnera aphidicola subsp. Acyrthosiphon pisum (strain LL01)
Generated automatically from KEGG and MetaCyc with the SuBliMinaL Toolbox for the Path2Models project (PMID 24180668). The file also holds 639 placeholder transport steps without genes, one for each metabolite, which are not listed.

The model has 525 reactions, 1221 metabolites and 477 genes. Metabolites by compartment: intracellular 595, extracellular 593, biomass 33.
The model assigns no subsystems; reactions are grouped by the KEGG pathway of their KEGG reaction, so a group may be only a fragment of its pathway. Arrows are two-way because the pipeline did not curate directions.

Subsystems (reactions, genes):
- Reactions with no subsystem: 99, 112
- Purine metabolism: 45, 48
- Fatty acid biosynthesis: 41, 7
- Pyrimidine metabolism: 35, 47
- Phenylalanine, tyrosine and tryptophan biosynthesis: 25, 27
- Glycolysis / Gluconeogenesis: 22, 27
- Aminoacyl-tRNA biosynthesis: 22, 44
- One carbon pool by folate: 21, 15
- Pentose phosphate pathway: 17, 23
- Cysteine and methionine metabolism: 17, 18
- Glycine, serine and threonine metabolism: 15, 20
- Valine, leucine and isoleucine biosynthesis: 15, 15
- Pyruvate metabolism: 14, 15
- Methane metabolism: 13, 19
- Arginine and proline metabolism: 13, 20
- Lysine biosynthesis: 13, 19
- Terpenoid backbone biosynthesis: 13, 15
- Pantothenate and CoA biosynthesis: 12, 18
- Peptidoglycan biosynthesis: 12, 16
- Carbon fixation in photosynthetic organisms: 11, 15
- Sulfur metabolism: 11, 17
- Biotin metabolism: 11, 9
- Amino sugar and nucleotide sugar metabolism: 10, 12
- Histidine metabolism: 10, 16
- Riboflavin metabolism: 10, 13
- Porphyrin and chlorophyll metabolism: 10, 9
- Citrate cycle (TCA cycle): 9, 7
- Glutathione metabolism: 9, 9
- Carbon fixation pathways in prokaryotes: 9, 14
- Folate biosynthesis: 9, 4
- Fructose and mannose metabolism: 8, 8
- Nicotinate and nicotinamide metabolism: 8, 7
- Valine, leucine and isoleucine degradation: 7, 8
- Alanine, aspartate and glutamate metabolism: 7, 17
- Biosynthesis of unsaturated fatty acids: 6, 5
- Selenocompound metabolism: 5, 5
- Inositol phosphate metabolism: 4, 3
- Phenylalanine metabolism: 4, 1
- Lipoic acid metabolism: 4, 2
- Galactose metabolism: 4, 1
- Starch and sucrose metabolism: 3, 3
- Glyoxylate and dicarboxylate metabolism: 3, 3
- Butanoate metabolism: 3, 7
- Tyrosine metabolism: 3, 1
- D-Glutamine and D-glutamate metabolism: 3, 6
- Thiamine metabolism: 3, 4
- Nitrogen metabolism: 3, 2
- Glucosinolate biosynthesis: 3, 3
- Lysine degradation: 2, 2
- beta-Alanine metabolism: 2, 3
- Tropane, piperidine and pyridine alkaloid biosynthesis: 2, 1
- Isoquinoline alkaloid biosynthesis: 2, 1
- Lipopolysaccharide biosynthesis: 2, 1
- Taurine and hypotaurine metabolism: 2, 3
- Vitamin B6 metabolism: 2, 2
- Glycerophospholipid metabolism: 2, 2
- Pentose and glucuronate interconversions: 1, 2
- Cyanoamino acid metabolism: 1, 2
- C5-Branched dibasic acid metabolism: 1, 4
- Ubiquinone and other terpenoid-quinone biosynthesis: 1, 1
- Novobiocin biosynthesis: 1, 1
- Streptomycin biosynthesis: 1, 1
- Fatty acid elongation: 1, 1
- Zeatin biosynthesis: 1, 1
- Biosynthesis of ansamycins: 1, 1

Biomass reaction BIOMASS_REACTION: glycine + L-tyrosine zwitterion + L-aspartate(1-) + L-lysinium(1+) + L-threonine zwitterion + L-isoleucine zwitterion + L-leucine zwitterion + L-valine zwitterion + L-argininium(1+) + L-asparagine zwitterion + glutamate(1-) + L-glutamine zwitterion + L-proline + L-histidine zwitterion + L-alanine zwitterion + L-serine + L-cysteine zwitterion + L-methionine zwitterion + L-phenylalanine + L-tryptophan zwitterion + AMP + GMP(3-) + CMP + UMP(2-) + dAMP + dGMP(2-) + dCMP(2-) + dTMP + glycogen + ATP => ADP + phosphate + biomass